Metabolic pathways - Christiangramia fulva (part 1 of 7)
KEGG pathway grs01100
Organism: Christiangramia fulva (Prokaryotes > Bacteria > Bacteroidota > Christiangramia)
The steps and any description are KEGG's general ones. This genome's genes are matched to them by orthology.
Class: Pathway map

Fatty acid biosynthesis, elongation (module M00083, complete in this genome):
1. Acetyl-[acyl-carrier protein] + Malonyl-[acyl-carrier protein] <=> Acetoacetyl-[acp]. Acetyl-[acyl-carrier protein] + Malonyl-[acyl-carrier protein] <=> Acetoacetyl-[acp] + CO2 + Acyl-carrier protein (R04355, EC 2.3.1.179, 2.3.1.41). Catalysed by 3-oxoacyl-[acyl-carrier-protein] synthase I: C7S20_14450, C7S20_14735; 3-oxoacyl-[acyl-carrier-protein] synthase II: C7S20_04120, fabF (C7S20_05165).
2. Acetoacetyl-[acp] <=> (3R)-3-Hydroxybutanoyl-[acyl-carrier protein]. (3R)-3-Hydroxybutanoyl-[acyl-carrier protein] + NADP+ <=> Acetoacetyl-[acp] + NADPH + H+ (R04533, EC 1.1.1.100). Catalysed by 3-oxoacyl-[acyl-carrier protein] reductase: fabG (C7S20_13505), C7S20_14120, C7S20_14385, C7S20_14755.
3. (3R)-3-Hydroxybutanoyl-[acyl-carrier protein] <=> But-2-enoyl-[acyl-carrier protein]. (3R)-3-Hydroxybutanoyl-[acyl-carrier protein] <=> But-2-enoyl-[acyl-carrier protein] + H2O (R04428, EC 4.2.1.59). Catalysed by 3-hydroxyacyl-[acyl-carrier-protein] dehydratase: C7S20_14455, C7S20_14700; UDP-3-O-[3-hydroxymyristoyl] N-acetylglucosamine deacetylase / 3-hydroxyacyl-[acyl-carrier-protein] dehydratase: C7S20_13465.
4. But-2-enoyl-[acyl-carrier protein] <=> Butyryl-[acp]. Butyryl-[acp] + NAD+ <=> But-2-enoyl-[acyl-carrier protein] + NADH + H+ (R04429, EC 1.3.1.9). Catalysed by enoyl-[acyl-carrier protein] reductase I: C7S20_00490; enoyl-[acyl-carrier protein] reductase II: C7S20_11775. Alternatively: Butyryl-[acp] + NADP+ <=> But-2-enoyl-[acyl-carrier protein] + NADPH + H+ (R04430, EC 1.3.1.10, 1.3.1.104). Catalysed by enoyl-[acyl-carrier protein] reductase I: C7S20_00490; enoyl-[acyl-carrier protein] reductase III: C7S20_14460.
5. Butyryl-[acp] + Malonyl-[acyl-carrier protein] <=> 3-Oxohexanoyl-[acp]. Butyryl-[acp] + Malonyl-[acyl-carrier protein] <=> 3-Oxohexanoyl-[acp] + CO2 + Acyl-carrier protein (R04952, EC 2.3.1.179, 2.3.1.41). Catalysed by 3-oxoacyl-[acyl-carrier-protein] synthase I: C7S20_14450, C7S20_14735; 3-oxoacyl-[acyl-carrier-protein] synthase II: C7S20_04120, fabF.
6. 3-Oxohexanoyl-[acp] <=> (3R)-3-Hydroxyhexanoyl-[acyl-carrier protein]. (3R)-3-Hydroxyhexanoyl-[acyl-carrier protein] + NADP+ <=> 3-Oxohexanoyl-[acp] + NADPH + H+ (R04953, EC 1.1.1.100). Catalysed by 3-oxoacyl-[acyl-carrier protein] reductase: fabG, C7S20_14120, C7S20_14385, C7S20_14755.
7. (3R)-3-Hydroxyhexanoyl-[acyl-carrier protein] <=> trans-Hex-2-enoyl-[acp]. (3R)-3-Hydroxyhexanoyl-[acyl-carrier protein] <=> trans-Hex-2-enoyl-[acp] + H2O (R04954, EC 4.2.1.59). Catalysed by 3-hydroxyacyl-[acyl-carrier-protein] dehydratase: C7S20_14455, C7S20_14700; UDP-3-O-[3-hydroxymyristoyl] N-acetylglucosamine deacetylase / 3-hydroxyacyl-[acyl-carrier-protein] dehydratase: C7S20_13465.
8. trans-Hex-2-enoyl-[acp] <=> Hexanoyl-[acp]. Hexanoyl-[acp] + NAD+ <=> trans-Hex-2-enoyl-[acp] + NADH + H+ (R04955, EC 1.3.1.9). Catalysed by enoyl-[acyl-carrier protein] reductase I: C7S20_00490; enoyl-[acyl-carrier protein] reductase II: C7S20_11775. Alternatively: Hexanoyl-[acp] + NADP+ <=> trans-Hex-2-enoyl-[acp] + NADPH + H+ (R04956, EC 1.3.1.10, 1.3.1.104). Catalysed by enoyl-[acyl-carrier protein] reductase I: C7S20_00490; enoyl-[acyl-carrier protein] reductase III: C7S20_14460.
9. Hexanoyl-[acp] + Malonyl-[acyl-carrier protein] <=> 3-Oxooctanoyl-[acp]. Hexanoyl-[acp] + Malonyl-[acyl-carrier protein] <=> 3-Oxooctanoyl-[acp] + CO2 + Acyl-carrier protein (R04957, EC 2.3.1.179, 2.3.1.41). Catalysed by 3-oxoacyl-[acyl-carrier-protein] synthase I: C7S20_14450, C7S20_14735; 3-oxoacyl-[acyl-carrier-protein] synthase II: C7S20_04120, fabF.
10. 3-Oxooctanoyl-[acp] <=> (3R)-3-Hydroxyoctanoyl-[acyl-carrier protein]. (3R)-3-Hydroxyoctanoyl-[acyl-carrier protein] + NADP+ <=> 3-Oxooctanoyl-[acp] + NADPH + H+ (R04536, EC 1.1.1.100). Catalysed by 3-oxoacyl-[acyl-carrier protein] reductase: fabG, C7S20_14120, C7S20_14385, C7S20_14755.
11. (3R)-3-Hydroxyoctanoyl-[acyl-carrier protein] <=> trans-Oct-2-enoyl-[acp]. (3R)-3-Hydroxyoctanoyl-[acyl-carrier protein] <=> trans-Oct-2-enoyl-[acp] + H2O (R04537, EC 4.2.1.59). Catalysed by 3-hydroxyacyl-[acyl-carrier-protein] dehydratase: C7S20_14455, C7S20_14700; UDP-3-O-[3-hydroxymyristoyl] N-acetylglucosamine deacetylase / 3-hydroxyacyl-[acyl-carrier-protein] dehydratase: C7S20_13465.
12. trans-Oct-2-enoyl-[acp] <=> Octanoyl-[acp]. Octanoyl-[acp] + NAD+ <=> trans-Oct-2-enoyl-[acp] + NADH + H+ (R04958, EC 1.3.1.9). Catalysed by enoyl-[acyl-carrier protein] reductase I: C7S20_00490; enoyl-[acyl-carrier protein] reductase II: C7S20_11775. Alternatively: Octanoyl-[acp] + NADP+ <=> trans-Oct-2-enoyl-[acp] + NADPH + H+ (R04959, EC 1.3.1.10, 1.3.1.104). Catalysed by enoyl-[acyl-carrier protein] reductase I: C7S20_00490; enoyl-[acyl-carrier protein] reductase III: C7S20_14460.
13. Octanoyl-[acp] + Malonyl-[acyl-carrier protein] <=> 3-Oxodecanoyl-[acp]. Octanoyl-[acp] + Malonyl-[acyl-carrier protein] <=> 3-Oxodecanoyl-[acp] + CO2 + Acyl-carrier protein (R04960, EC 2.3.1.179, 2.3.1.41). Catalysed by 3-oxoacyl-[acyl-carrier-protein] synthase I: C7S20_14450, C7S20_14735; 3-oxoacyl-[acyl-carrier-protein] synthase II: C7S20_04120, fabF.
14. 3-Oxodecanoyl-[acp] <=> (3R)-3-Hydroxydecanoyl-[acyl-carrier protein]. (3R)-3-Hydroxydecanoyl-[acyl-carrier protein] + NADP+ <=> 3-Oxodecanoyl-[acp] + NADPH (R04534, EC 1.1.1.100). Catalysed by 3-oxoacyl-[acyl-carrier protein] reductase: fabG, C7S20_14120, C7S20_14385, C7S20_14755.
15. (3R)-3-Hydroxydecanoyl-[acyl-carrier protein] <=> trans-Dec-2-enoyl-[acp]. (3R)-3-Hydroxydecanoyl-[acyl-carrier protein] <=> trans-Dec-2-enoyl-[acp] + H2O (R04535, EC 4.2.1.59). Catalysed by 3-hydroxyacyl-[acyl-carrier-protein] dehydratase: C7S20_14455, C7S20_14700; UDP-3-O-[3-hydroxymyristoyl] N-acetylglucosamine deacetylase / 3-hydroxyacyl-[acyl-carrier-protein] dehydratase: C7S20_13465.
16. trans-Dec-2-enoyl-[acp] <=> Decanoyl-[acp]. Decanoyl-[acp] + NAD+ <=> trans-Dec-2-enoyl-[acp] + NADH + H+ (R04961, EC 1.3.1.9). Catalysed by enoyl-[acyl-carrier protein] reductase I: C7S20_00490; enoyl-[acyl-carrier protein] reductase II: C7S20_11775. Alternatively: Decanoyl-[acp] + NADP+ <=> trans-Dec-2-enoyl-[acp] + NADPH + H+ (R04962, EC 1.3.1.10, 1.3.1.104). Catalysed by enoyl-[acyl-carrier protein] reductase I: C7S20_00490; enoyl-[acyl-carrier protein] reductase III: C7S20_14460.
17. Decanoyl-[acp] + Malonyl-[acyl-carrier protein] <=> 3-Oxododecanoyl-[acp]. Decanoyl-[acp] + Malonyl-[acyl-carrier protein] <=> 3-Oxododecanoyl-[acp] + CO2 + Acyl-carrier protein (R04963, EC 2.3.1.179, 2.3.1.41). Catalysed by 3-oxoacyl-[acyl-carrier-protein] synthase I: C7S20_14450, C7S20_14735; 3-oxoacyl-[acyl-carrier-protein] synthase II: C7S20_04120, fabF.
18. 3-Oxododecanoyl-[acp] <=> (3R)-3-Hydroxydodecanoyl-[acyl-carrier protein]. (3R)-3-Hydroxydodecanoyl-[acyl-carrier protein] + NADP+ <=> 3-Oxododecanoyl-[acp] + NADPH + H+ (R04964, EC 1.1.1.100). Catalysed by 3-oxoacyl-[acyl-carrier protein] reductase: fabG, C7S20_14120, C7S20_14385, C7S20_14755.
19. (3R)-3-Hydroxydodecanoyl-[acyl-carrier protein] <=> trans-Dodec-2-enoyl-[acp]. (3R)-3-Hydroxydodecanoyl-[acyl-carrier protein] <=> trans-Dodec-2-enoyl-[acp] + H2O (R04965, EC 4.2.1.59). Catalysed by 3-hydroxyacyl-[acyl-carrier-protein] dehydratase: C7S20_14455, C7S20_14700; UDP-3-O-[3-hydroxymyristoyl] N-acetylglucosamine deacetylase / 3-hydroxyacyl-[acyl-carrier-protein] dehydratase: C7S20_13465.
20. trans-Dodec-2-enoyl-[acp] <=> Dodecanoyl-[acyl-carrier protein]. Dodecanoyl-[acyl-carrier protein] + NAD+ <=> trans-Dodec-2-enoyl-[acp] + NADH + H+ (R04724, EC 1.3.1.9). Catalysed by enoyl-[acyl-carrier protein] reductase I: C7S20_00490; enoyl-[acyl-carrier protein] reductase II: C7S20_11775. Alternatively: Dodecanoyl-[acyl-carrier protein] + NADP+ <=> trans-Dodec-2-enoyl-[acp] + NADPH + H+ (R04725, EC 1.3.1.10, 1.3.1.104). Catalysed by enoyl-[acyl-carrier protein] reductase I: C7S20_00490; enoyl-[acyl-carrier protein] reductase III: C7S20_14460.
21. Dodecanoyl-[acyl-carrier protein] + Malonyl-[acyl-carrier protein] <=> 3-Oxotetradecanoyl-[acp]. Dodecanoyl-[acyl-carrier protein] + Malonyl-[acyl-carrier protein] <=> 3-Oxotetradecanoyl-[acp] + CO2 + Acyl-carrier protein (R04726, EC 2.3.1.179, 2.3.1.41). Catalysed by 3-oxoacyl-[acyl-carrier-protein] synthase I: C7S20_14450, C7S20_14735; 3-oxoacyl-[acyl-carrier-protein] synthase II: C7S20_04120, fabF.
22. 3-Oxotetradecanoyl-[acp] <=> (3R)-3-Hydroxytetradecanoyl-[acyl-carrier protein]. (3R)-3-Hydroxytetradecanoyl-[acyl-carrier protein] + NADP+ <=> 3-Oxotetradecanoyl-[acp] + NADPH + H+ (R04566, EC 1.1.1.100). Catalysed by 3-oxoacyl-[acyl-carrier protein] reductase: fabG, C7S20_14120, C7S20_14385, C7S20_14755.
23. (3R)-3-Hydroxytetradecanoyl-[acyl-carrier protein] <=> trans-Tetradec-2-enoyl-[acp]. (3R)-3-Hydroxytetradecanoyl-[acyl-carrier protein] <=> trans-Tetradec-2-enoyl-[acp] + H2O (R04568, EC 4.2.1.59). Catalysed by 3-hydroxyacyl-[acyl-carrier-protein] dehydratase: C7S20_14455, C7S20_14700; UDP-3-O-[3-hydroxymyristoyl] N-acetylglucosamine deacetylase / 3-hydroxyacyl-[acyl-carrier-protein] dehydratase: C7S20_13465.
24. trans-Tetradec-2-enoyl-[acp] <=> Tetradecanoyl-[acp]. Tetradecanoyl-[acp] + NAD+ <=> trans-Tetradec-2-enoyl-[acp] + NADH + H+ (R04966, EC 1.3.1.9). Catalysed by enoyl-[acyl-carrier protein] reductase I: C7S20_00490; enoyl-[acyl-carrier protein] reductase II: C7S20_11775. Alternatively: Tetradecanoyl-[acp] + NADP+ <=> trans-Tetradec-2-enoyl-[acp] + NADPH + H+ (R04967, EC 1.3.1.10, 1.3.1.104). Catalysed by enoyl-[acyl-carrier protein] reductase I: C7S20_00490; enoyl-[acyl-carrier protein] reductase III: C7S20_14460.
25. Tetradecanoyl-[acp] + Malonyl-[acyl-carrier protein] <=> 3-Oxohexadecanoyl-[acp]. Tetradecanoyl-[acp] + Malonyl-[acyl-carrier protein] <=> 3-Oxohexadecanoyl-[acp] + CO2 + Acyl-carrier protein (R04968, EC 2.3.1.179, 2.3.1.41). Catalysed by 3-oxoacyl-[acyl-carrier-protein] synthase I: C7S20_14450, C7S20_14735; 3-oxoacyl-[acyl-carrier-protein] synthase II: C7S20_04120, fabF.
26. 3-Oxohexadecanoyl-[acp] <=> (3R)-3-Hydroxypalmitoyl-[acyl-carrier protein]. (3R)-3-Hydroxypalmitoyl-[acyl-carrier protein] + NADP+ <=> 3-Oxohexadecanoyl-[acp] + NADPH + H+ (R04543, EC 1.1.1.100). Catalysed by 3-oxoacyl-[acyl-carrier protein] reductase: fabG, C7S20_14120, C7S20_14385, C7S20_14755.
27. (3R)-3-Hydroxypalmitoyl-[acyl-carrier protein] <=> trans-Hexadec-2-enoyl-[acp]. (3R)-3-Hydroxypalmitoyl-[acyl-carrier protein] <=> trans-Hexadec-2-enoyl-[acp] + H2O (R04544, EC 4.2.1.59). Catalysed by 3-hydroxyacyl-[acyl-carrier-protein] dehydratase: C7S20_14455, C7S20_14700; UDP-3-O-[3-hydroxymyristoyl] N-acetylglucosamine deacetylase / 3-hydroxyacyl-[acyl-carrier-protein] dehydratase: C7S20_13465.
28. trans-Hexadec-2-enoyl-[acp] <=> Hexadecanoyl-[acp]. Hexadecanoyl-[acp] + NAD+ <=> trans-Hexadec-2-enoyl-[acp] + NADH + H+ (R04969, EC 1.3.1.9). Catalysed by enoyl-[acyl-carrier protein] reductase I: C7S20_00490; enoyl-[acyl-carrier protein] reductase II: C7S20_11775. Alternatively: Hexadecanoyl-[acp] + NADP+ <=> trans-Hexadec-2-enoyl-[acp] + NADPH + H+ (R04970, EC 1.3.1.10, 1.3.1.104). Catalysed by enoyl-[acyl-carrier protein] reductase I: C7S20_00490; enoyl-[acyl-carrier protein] reductase III: C7S20_14460.

Citrate cycle (TCA cycle, Krebs cycle) (module M00009, complete in this genome):
1. Acetyl-CoA + Oxaloacetate <=> Citrate. Citrate + CoA <=> Acetyl-CoA + H2O + Oxaloacetate (R00351, EC 2.3.3.1). Catalysed by citrate synthase: gltA (C7S20_01950).
2. Citrate <=> Isocitrate. Citrate <=> cis-Aconitate + H2O (R01325, EC 4.2.1.3). Catalysed by aconitate hydratase A / 2-methylisocitrate dehydratase: C7S20_14425, acnA (C7S20_18900). Then: Isocitrate <=> cis-Aconitate + H2O (R01900, EC 4.2.1.3). Catalysed by aconitate hydratase A / 2-methylisocitrate dehydratase: C7S20_14425, acnA. Alternatively: Citrate <=> Isocitrate (R01324, EC 4.2.1.3). Catalysed by aconitate hydratase A / 2-methylisocitrate dehydratase: C7S20_14425, acnA.
3. Isocitrate <=> 2-Oxoglutarate. Isocitrate + NADP+ <=> Oxalosuccinate + NADPH + H+ (R01899, EC 1.1.1.42). Catalysed by isocitrate dehydrogenase: C7S20_00655. Then: Oxalosuccinate <=> 2-Oxoglutarate + CO2 (R00268, EC 1.1.1.42). Catalysed by isocitrate dehydrogenase: C7S20_00655. Alternatively: Isocitrate + NADP+ <=> 2-Oxoglutarate + CO2 + NADPH + H+ (R00267, EC 1.1.1.42). Catalysed by isocitrate dehydrogenase: C7S20_00655.
4. 2-Oxoglutarate + Enzyme N6-(lipoyl)lysine => [Dihydrolipoyllysine-residue succinyltransferase] S-succinyldihydrolipoyllysine. 2-Oxoglutarate + Thiamin diphosphate <=> 3-Carboxy-1-hydroxypropyl-ThPP + CO2 (R00621, EC 1.2.4.2). Catalysed by 2-oxoglutarate dehydrogenase E1 component: C7S20_06945. Then: 3-Carboxy-1-hydroxypropyl-ThPP + Enzyme N6-(lipoyl)lysine <=> [Dihydrolipoyllysine-residue succinyltransferase] S-succinyldihydrolipoyllysine + Thiamin diphosphate (R03316, EC 1.2.4.2). Catalysed by 2-oxoglutarate dehydrogenase E1 component: C7S20_06945. Alternatively: 2-Oxoglutarate + Enzyme N6-(lipoyl)lysine <=> [Dihydrolipoyllysine-residue succinyltransferase] S-succinyldihydrolipoyllysine + CO2 (R01700, EC 1.2.4.2). Catalysed by 2-oxoglutarate dehydrogenase E1 component: C7S20_06945.
5. [Dihydrolipoyllysine-residue succinyltransferase] S-succinyldihydrolipoyllysine => Succinyl-CoA + Enzyme N6-(dihydrolipoyl)lysine. Succinyl-CoA + Enzyme N6-(dihydrolipoyl)lysine <=> CoA + [Dihydrolipoyllysine-residue succinyltransferase] S-succinyldihydrolipoyllysine (R02570, EC 2.3.1.61). Catalysed by 2-oxoglutarate dehydrogenase E2 component (dihydrolipoamide succinyltransferase): C7S20_06950, C7S20_11635.
6. Enzyme N6-(dihydrolipoyl)lysine <=> Enzyme N6-(lipoyl)lysine. Enzyme N6-(dihydrolipoyl)lysine + NAD+ <=> Enzyme N6-(lipoyl)lysine + NADH + H+ (R07618, EC 1.8.1.4). Catalysed by dihydrolipoyl dehydrogenase: lpdA (C7S20_03395), lpdA (C7S20_16430), lpdA (C7S20_18100).
Alternative to steps 4-5: 2-Oxoglutarate <=> Succinyl-CoA. 2 Reduced ferredoxin + Succinyl-CoA + CO2 + 2 H+ <=> 2 Oxidized ferredoxin + 2-Oxoglutarate + CoA (R01197, EC 1.2.7.11, 1.2.7.3). Catalysed by 2-oxoglutarate/2-oxoacid ferredoxin oxidoreductase subunit alpha: C7S20_03470; 2-oxoglutarate/2-oxoacid ferredoxin oxidoreductase subunit beta: C7S20_03475.
7. Succinyl-CoA <=> Succinate. ATP + Succinate + CoA <=> ADP + Orthophosphate + Succinyl-CoA (R00405, EC 6.2.1.5). Catalysed by succinyl-CoA synthetase alpha subunit: C7S20_13500; succinyl-CoA synthetase beta subunit: C7S20_11905.
8. Succinate <=> Fumarate. Quinone + Succinate <=> Hydroquinone + Fumarate (R02164, EC 1.3.5.1). Catalysed by succinate dehydrogenase flavoprotein subunit: C7S20_06660; succinate dehydrogenase iron-sulfur subunit: C7S20_06655; succinate dehydrogenase cytochrome b subunit: C7S20_06665.
9. Fumarate <=> (S)-Malate. (S)-Malate <=> Fumarate + H2O (R01082, EC 4.2.1.2). Catalysed by fumarate hydratase, class II: fumC (C7S20_13320).
10. (S)-Malate <=> Oxaloacetate. (S)-Malate + NAD+ <=> Oxaloacetate + NADH + H+ (R00342, EC 1.1.1.37). Catalysed by malate dehydrogenase: mdh (C7S20_01690). Alternatively: (S)-Malate + Quinone <=> Oxaloacetate + Hydroquinone (R00361, EC 1.1.5.4). Catalysed by malate dehydrogenase (quinone): mqo (C7S20_11155).

Glycolysis (Embden-Meyerhof pathway), glucose => pyruvate (module M00001, complete in this genome):
1. alpha-D-Glucose <=> alpha-D-Glucose 6-phosphate. ATP + alpha-D-Glucose <=> ADP + alpha-D-Glucose 6-phosphate (R01786, EC 2.7.1.2). Catalysed by glucokinase: C7S20_07505. Alternatively: Polyphosphate + alpha-D-Glucose <=> Polyphosphate + alpha-D-Glucose 6-phosphate (R02189, EC 2.7.1.63). Catalysed by polyphosphate glucokinase: C7S20_01105.
2. alpha-D-Glucose 6-phosphate <=> D-Fructose 6-phosphate (R13199, EC 5.3.1.9). Catalysed by glucose-6-phosphate isomerase: C7S20_06585.
3. D-Fructose 6-phosphate <=> D-Fructose 1,6-bisphosphate. ATP + D-Fructose 6-phosphate <=> ADP + D-Fructose 1,6-bisphosphate (R00756, EC 2.7.1.11). Catalysed by 6-phosphofructokinase 1: C7S20_12330, pfkA (C7S20_14640), pfkA (C7S20_17935).
4. D-Fructose 1,6-bisphosphate <=> Glycerone phosphate + D-Glyceraldehyde 3-phosphate (R01068, EC 4.1.2.13). Catalysed by fructose-bisphosphate aldolase, class II: C7S20_09770; fructose-bisphosphate aldolase, class I: C7S20_11710.
5. Glycerone phosphate <=> D-Glyceraldehyde 3-phosphate. D-Glyceraldehyde 3-phosphate <=> Glycerone phosphate (R01015, EC 5.3.1.1). Catalysed by triosephosphate isomerase (TIM): C7S20_09985.
6. D-Glyceraldehyde 3-phosphate <=> 3-Phospho-D-glyceroyl phosphate. D-Glyceraldehyde 3-phosphate + Orthophosphate + NAD+ <=> 3-Phospho-D-glyceroyl phosphate + NADH + H+ (R01061, EC 1.2.1.12, 1.2.1.59). Catalysed by glyceraldehyde 3-phosphate dehydrogenase (phosphorylating): C7S20_00635, gap (C7S20_01515), gap (C7S20_17930); glyceraldehyde-3-phosphate dehydrogenase (NAD(P)+) (phosphorylating): C7S20_15660. Alternatively: D-Glyceraldehyde 3-phosphate + Orthophosphate + NADP+ <=> 3-Phospho-D-glyceroyl phosphate + NADPH + H+ (R01063, EC 1.2.1.59). Catalysed by glyceraldehyde-3-phosphate dehydrogenase (NAD(P)+) (phosphorylating): C7S20_15660.
7. 3-Phospho-D-glyceroyl phosphate <=> 3-Phospho-D-glycerate. ATP + 3-Phospho-D-glycerate <=> ADP + 3-Phospho-D-glyceroyl phosphate (R01512, EC 2.7.2.3). Catalysed by phosphoglycerate kinase: pgk (C7S20_05950).
8. 3-Phospho-D-glycerate <=> 2-Phospho-D-glycerate. 2-Phospho-D-glycerate <=> 3-Phospho-D-glycerate (R01518, EC 5.4.2.12). Catalysed by 2,3-bisphosphoglycerate-independent phosphoglycerate mutase: C7S20_09905.
9. 2-Phospho-D-glycerate <=> Phosphoenolpyruvate. 2-Phospho-D-glycerate <=> Phosphoenolpyruvate + H2O (R00658, EC 4.2.1.11). Catalysed by enolase 1/2/3: C7S20_01960.
10. Phosphoenolpyruvate <=> Pyruvate. ATP + Pyruvate <=> ADP + Phosphoenolpyruvate (R00200, EC 2.7.1.40). Catalysed by pyruvate kinase: pyk (C7S20_05150).

Valine/isoleucine biosynthesis, pyruvate => valine / 2-oxobutanoate => isoleucine (module M00019, complete in this genome):
1. Pyruvate <=> (S)-2-Acetolactate. (S)-2-Acetolactate + CO2 <=> 2 Pyruvate (R00226, EC 2.2.1.6). Catalysed by acetolactate synthase I/II/III large subunit: ilvB (C7S20_17860); acetolactate synthase I/III small subunit: ilvN (C7S20_17855).
2. (S)-2-Acetolactate <=> 3-Hydroxy-3-methyl-2-oxobutanoic acid (R05071, EC 1.1.1.86). Catalysed by ketol-acid reductoisomerase: C7S20_17850.
3. 3-Hydroxy-3-methyl-2-oxobutanoic acid => (R)-2,3-Dihydroxy-3-methylbutanoate. (R)-2,3-Dihydroxy-3-methylbutanoate + NADP+ <=> 3-Hydroxy-3-methyl-2-oxobutanoic acid + NADPH + H+ (R04440, EC 1.1.1.86). Catalysed by ketol-acid reductoisomerase: C7S20_17850.
Alternative to steps 2-3: (S)-2-Acetolactate => (R)-2,3-Dihydroxy-3-methylbutanoate. (R)-2,3-Dihydroxy-3-methylbutanoate + NADP+ <=> (S)-2-Acetolactate + NADPH + H+ (R04439, EC 1.1.1.86). Catalysed by ketol-acid reductoisomerase: C7S20_17850.
4. (R)-2,3-Dihydroxy-3-methylbutanoate <=> 3-Methyl-2-oxobutanoic acid. (R)-2,3-Dihydroxy-3-methylbutanoate <=> 3-Methyl-2-oxobutanoic acid + H2O (R04441, EC 4.2.1.9). Catalysed by dihydroxy-acid dehydratase: ilvD (C7S20_17865).
5. 3-Methyl-2-oxobutanoic acid <=> L-Valine. L-Valine + 2-Oxoglutarate <=> 3-Methyl-2-oxobutanoic acid + L-Glutamate (R01214, EC 2.6.1.42). Catalysed by branched-chain amino acid aminotransferase: C7S20_10770, C7S20_14995.
6. New starting compound: 2-Oxobutanoate <=> (S)-2-Aceto-2-hydroxybutanoate. Pyruvate + 2-Oxobutanoate <=> (S)-2-Aceto-2-hydroxybutanoate + CO2 (R08648, EC 2.2.1.6). Catalysed by acetolactate synthase I/II/III large subunit: ilvB; acetolactate synthase I/III small subunit: ilvN.
7. (S)-2-Aceto-2-hydroxybutanoate <=> (R)-3-Hydroxy-3-methyl-2-oxopentanoate (R05069, EC 1.1.1.86). Catalysed by ketol-acid reductoisomerase: C7S20_17850.
8. (R)-3-Hydroxy-3-methyl-2-oxopentanoate => (R)-2,3-Dihydroxy-3-methylpentanoate. (R)-2,3-Dihydroxy-3-methylpentanoate + NADP+ <=> (R)-3-Hydroxy-3-methyl-2-oxopentanoate + NADPH + H+ (R05068, EC 1.1.1.86). Catalysed by ketol-acid reductoisomerase: C7S20_17850.
9. (R)-2,3-Dihydroxy-3-methylpentanoate <=> (S)-3-Methyl-2-oxopentanoic acid. (R)-2,3-Dihydroxy-3-methylpentanoate <=> (S)-3-Methyl-2-oxopentanoic acid + H2O (R05070, EC 4.2.1.9). Catalysed by dihydroxy-acid dehydratase: ilvD.
10. (S)-3-Methyl-2-oxopentanoic acid <=> L-Isoleucine. L-Isoleucine + 2-Oxoglutarate <=> (S)-3-Methyl-2-oxopentanoic acid + L-Glutamate (R02199, EC 2.6.1.42). Catalysed by branched-chain amino acid aminotransferase: C7S20_10770, C7S20_14995.

De novo purine biosynthesis, PRPP + glutamine => IMP (module M00048, complete in this genome):
1. 5-Phospho-alpha-D-ribose 1-diphosphate + L-Glutamine <=> 5-Phosphoribosylamine. 5-Phosphoribosylamine + Diphosphate + L-Glutamate <=> L-Glutamine + 5-Phospho-alpha-D-ribose 1-diphosphate + H2O (R01072, EC 2.4.2.14). Catalysed by amidophosphoribosyltransferase: C7S20_05190.
2. 5-Phosphoribosylamine <=> 5'-Phosphoribosylglycinamide. ATP + 5-Phosphoribosylamine + Glycine <=> ADP + Orthophosphate + 5'-Phosphoribosylglycinamide (R04144, EC 6.3.4.13). Catalysed by phosphoribosylamine---glycine ligase: C7S20_06010.
3. 5'-Phosphoribosylglycinamide <=> 5'-Phosphoribosyl-N-formylglycinamide. 10-Formyltetrahydrofolate + 5'-Phosphoribosylglycinamide <=> Tetrahydrofolate + 5'-Phosphoribosyl-N-formylglycinamide (R04325, EC 2.1.2.2). Catalysed by phosphoribosylglycinamide formyltransferase 1: C7S20_00240, purN (C7S20_05175).
4. 5'-Phosphoribosyl-N-formylglycinamide <=> 2-(Formamido)-N1-(5'-phosphoribosyl)acetamidine. ATP + 5'-Phosphoribosyl-N-formylglycinamide + L-Glutamine + H2O <=> ADP + Orthophosphate + 2-(Formamido)-N1-(5'-phosphoribosyl)acetamidine + L-Glutamate (R04463, EC 6.3.5.3). Catalysed by phosphoribosylformylglycinamidine synthase: C7S20_16230.
5. 2-(Formamido)-N1-(5'-phosphoribosyl)acetamidine <=> Aminoimidazole ribotide. ATP + 2-(Formamido)-N1-(5'-phosphoribosyl)acetamidine <=> ADP + Orthophosphate + Aminoimidazole ribotide (R04208, EC 6.3.3.1). Catalysed by phosphoribosylformylglycinamidine cyclo-ligase: C7S20_10640.
6. Aminoimidazole ribotide <=> 5-Carboxyamino-1-(5-phospho-D-ribosyl)imidazole. ATP + Aminoimidazole ribotide + HCO3- <=> ADP + Orthophosphate + 5-Carboxyamino-1-(5-phospho-D-ribosyl)imidazole (R07404, EC 6.3.4.18). Catalysed by 5-(carboxyamino)imidazole ribonucleotide synthase: C7S20_02245.
7. 5-Carboxyamino-1-(5-phospho-D-ribosyl)imidazole <=> 1-(5-Phospho-D-ribosyl)-5-amino-4-imidazolecarboxylate (R07405, EC 5.4.99.18). Catalysed by 5-(carboxyamino)imidazole ribonucleotide mutase: purE (C7S20_02250).
8. 1-(5-Phospho-D-ribosyl)-5-amino-4-imidazolecarboxylate <=> 1-(5'-Phosphoribosyl)-5-amino-4-(N-succinocarboxamide)-imidazole. ATP + 1-(5-Phospho-D-ribosyl)-5-amino-4-imidazolecarboxylate + L-Aspartate <=> ADP + Orthophosphate + 1-(5'-Phosphoribosyl)-5-amino-4-(N-succinocarboxamide)-imidazole (R04591, EC 6.3.2.6). Catalysed by phosphoribosylaminoimidazole-succinocarboxamide synthase: C7S20_16640.
9. 1-(5'-Phosphoribosyl)-5-amino-4-(N-succinocarboxamide)-imidazole <=> 1-(5'-Phosphoribosyl)-5-amino-4-imidazolecarboxamide. 1-(5'-Phosphoribosyl)-5-amino-4-(N-succinocarboxamide)-imidazole <=> Fumarate + 1-(5'-Phosphoribosyl)-5-amino-4-imidazolecarboxamide (R04559, EC 4.3.2.2). Catalysed by adenylosuccinate lyase: C7S20_16035.
10. 1-(5'-Phosphoribosyl)-5-amino-4-imidazolecarboxamide <=> 1-(5'-Phosphoribosyl)-5-formamido-4-imidazolecarboxamide. 10-Formyltetrahydrofolate + 1-(5'-Phosphoribosyl)-5-amino-4-imidazolecarboxamide <=> Tetrahydrofolate + 1-(5'-Phosphoribosyl)-5-formamido-4-imidazolecarboxamide (R04560, EC 2.1.2.3). Catalysed by phosphoribosylaminoimidazolecarboxamide formyltransferase / IMP cyclohydrolase: C7S20_02995.
11. 1-(5'-Phosphoribosyl)-5-formamido-4-imidazolecarboxamide <=> IMP. IMP + H2O <=> 1-(5'-Phosphoribosyl)-5-formamido-4-imidazolecarboxamide (R01127, EC 3.5.4.10). Catalysed by phosphoribosylaminoimidazolecarboxamide formyltransferase / IMP cyclohydrolase: C7S20_02995.

Heme biosynthesis, plants and bacteria, glutamate => heme (module M00121, complete in this genome):
1. L-Glutamate <=> L-Glutamyl-tRNA(Glu). tRNA(Glu) + L-Glutamate + ATP <=> L-Glutamyl-tRNA(Glu) + Diphosphate + AMP (R05578, EC 6.1.1.17). Catalysed by glutamyl-tRNA synthetase: C7S20_05910.
2. L-Glutamyl-tRNA(Glu) <=> (S)-4-Amino-5-oxopentanoate. L-Glutamyl-tRNA(Glu) + NADPH + H+ <=> (S)-4-Amino-5-oxopentanoate + tRNA(Glu) + NADP+ (R04109, EC 1.2.1.70). Catalysed by glutamyl-tRNA reductase: hemA (C7S20_06290).
3. (S)-4-Amino-5-oxopentanoate <=> 5-Aminolevulinate. 5-Aminolevulinate <=> (S)-4-Amino-5-oxopentanoate (R02272, EC 5.4.3.8). Catalysed by glutamate-1-semialdehyde 2,1-aminomutase: hemL (C7S20_08850).
4. 5-Aminolevulinate <=> Porphobilinogen. 2 5-Aminolevulinate <=> Porphobilinogen + 2 H2O (R00036, EC 4.2.1.24). Catalysed by porphobilinogen synthase: C7S20_06255.
5. Porphobilinogen <=> Hydroxymethylbilane. 4 Porphobilinogen + H2O <=> Hydroxymethylbilane + 4 Ammonia (R00084, EC 2.5.1.61). Catalysed by hydroxymethylbilane synthase: C7S20_06285.
6. Hydroxymethylbilane <=> Uroporphyrinogen III. Hydroxymethylbilane <=> Uroporphyrinogen III + H2O (R03165, EC 4.2.1.75). Catalysed by uroporphyrinogen-III synthase: C7S20_06280, C7S20_08075.
7. Uroporphyrinogen III <=> Coproporphyrinogen III. Uroporphyrinogen III <=> Coproporphyrinogen III + 4 CO2 (R03197, EC 4.1.1.37). Catalysed by uroporphyrinogen decarboxylase: hemE (C7S20_06275).
8. Coproporphyrinogen III <=> Protoporphyrinogen IX. Coproporphyrinogen III + Oxygen <=> Protoporphyrinogen IX + 2 CO2 + 2 H2O (R03220, EC 1.3.3.3). Catalysed by coproporphyrinogen III oxidase: C7S20_06265. Alternatively: Coproporphyrinogen III + 2 S-Adenosyl-L-methionine <=> Protoporphyrinogen IX + 2 CO2 + 2 L-Methionine + 2 5'-Deoxyadenosine (R06895, EC 1.3.98.3). Catalysed by oxygen-independent coproporphyrinogen III oxidase: hemN (C7S20_03370).
9. Protoporphyrinogen IX <=> Protoporphyrin. Protoporphyrinogen IX + 3 Acceptor <=> Protoporphyrin + 3 Reduced acceptor (R12605, EC 1.3.99.-). Catalysed by protoporphyrinogen IX oxidase: C7S20_06320.
10. Protoporphyrin <=> Heme. Protoporphyrin + Fe2+ <=> Heme + 2 H+ (R00310, EC 4.98.1.1). Catalysed by protoporphyrin/coproporphyrin ferrochelatase: C7S20_06305.

Histidine biosynthesis, PRPP => histidine (module M00026, complete in this genome):
1. 5-Phospho-alpha-D-ribose 1-diphosphate <=> 1-(5-Phospho-D-ribosyl)-ATP. 1-(5-Phospho-D-ribosyl)-ATP + Diphosphate <=> ATP + 5-Phospho-alpha-D-ribose 1-diphosphate (R01071, EC 2.4.2.17). Catalysed by ATP phosphoribosyltransferase: C7S20_13520.
2. 1-(5-Phospho-D-ribosyl)-ATP <=> Phosphoribosyl-AMP. 1-(5-Phospho-D-ribosyl)-ATP + H2O <=> Phosphoribosyl-AMP + Diphosphate (R04035, EC 3.6.1.31). Catalysed by phosphoribosyl-AMP cyclohydrolase / phosphoribosyl-ATP pyrophosphohydrolase: C7S20_13560.
3. Phosphoribosyl-AMP <=> 5-(5-Phospho-D-ribosylaminoformimino)-1-(5-phosphoribosyl)-imidazole-4-carboxamide. Phosphoribosyl-AMP + H2O <=> 5-(5-Phospho-D-ribosylaminoformimino)-1-(5-phosphoribosyl)-imidazole-4-carboxamide (R04037, EC 3.5.4.19). Catalysed by phosphoribosyl-AMP cyclohydrolase / phosphoribosyl-ATP pyrophosphohydrolase: C7S20_13560.
4. 5-(5-Phospho-D-ribosylaminoformimino)-1-(5-phosphoribosyl)-imidazole-4-carboxamide <=> N-(5'-Phospho-D-1'-ribulosylformimino)-5-amino-1-(5''-phospho-D-ribosyl)-4-imidazolecarboxamide (R04640, EC 5.3.1.16). Catalysed by phosphoribosylformimino-5-aminoimidazole carboxamide ribotide isomerase: hisA (C7S20_13550).
5. N-(5'-Phospho-D-1'-ribulosylformimino)-5-amino-1-(5''-phospho-D-ribosyl)-4-imidazolecarboxamide <=> D-erythro-1-(Imidazol-4-yl)glycerol 3-phosphate. N-(5'-Phospho-D-1'-ribulosylformimino)-5-amino-1-(5''-phospho-D-ribosyl)-4-imidazolecarboxamide + L-Glutamine <=> D-erythro-1-(Imidazol-4-yl)glycerol 3-phosphate + 1-(5'-Phosphoribosyl)-5-amino-4-imidazolecarboxamide + L-Glutamate (R04558, EC 4.3.2.10). Catalysed by imidazole glycerol-phosphate synthase subunit HisF: C7S20_13555; imidazole glycerol-phosphate synthase subunit HisH: hisH (C7S20_13540).
6. D-erythro-1-(Imidazol-4-yl)glycerol 3-phosphate <=> 3-(Imidazol-4-yl)-2-oxopropyl phosphate. D-erythro-1-(Imidazol-4-yl)glycerol 3-phosphate <=> 3-(Imidazol-4-yl)-2-oxopropyl phosphate + H2O (R03457, EC 4.2.1.19). Catalysed by imidazoleglycerol-phosphate dehydratase / histidinol-phosphatase: C7S20_13535.
7. 3-(Imidazol-4-yl)-2-oxopropyl phosphate <=> L-Histidinol phosphate. L-Histidinol phosphate + 2-Oxoglutarate <=> 3-(Imidazol-4-yl)-2-oxopropyl phosphate + L-Glutamate (R03243, EC 2.6.1.9). Catalysed by histidinol-phosphate aminotransferase: hisC (C7S20_13530).
8. L-Histidinol phosphate <=> L-Histidinol. L-Histidinol phosphate + H2O <=> L-Histidinol + Orthophosphate (R03013, EC 3.1.3.15). Catalysed by imidazoleglycerol-phosphate dehydratase / histidinol-phosphatase: C7S20_13535.
9. L-Histidinol <=> L-Histidinal. L-Histidinol + NAD+ <=> L-Histidinal + NADH + H+ (R03012, EC 1.1.1.23). Catalysed by histidinol dehydrogenase: hisD (C7S20_13525).
10. L-Histidinal <=> L-Histidine. L-Histidinal + H2O + NAD+ <=> L-Histidine + NADH + H+ (R01163, EC 1.1.1.23). Catalysed by histidinol dehydrogenase: hisD.

Gluconeogenesis, oxaloacetate => fructose-6P (module M00003, complete in this genome):
1. Oxaloacetate <=> Phosphoenolpyruvate. ATP + Oxaloacetate <=> ADP + Phosphoenolpyruvate + CO2 (R00341, EC 4.1.1.49). Catalysed by phosphoenolpyruvate carboxykinase (ATP): pckA (C7S20_08070).
2. Phosphoenolpyruvate <=> 2-Phospho-D-glycerate. Reaction R00658 (C7S20_01960), as in step 9 of module M00001.
3. 2-Phospho-D-glycerate <=> 3-Phospho-D-glycerate. Reaction R01518 (C7S20_09905), as in step 8 of module M00001.
4. 3-Phospho-D-glycerate <=> 3-Phospho-D-glyceroyl phosphate. Reaction R01512 (pgk), as in step 7 of module M00001.
5. 3-Phospho-D-glyceroyl phosphate <=> D-Glyceraldehyde 3-phosphate. Reaction R01061 (C7S20_00635, gap, C7S20_15660), as in step 6 of module M00001. Alternatively: Reaction R01063 (C7S20_15660), as in step 6 of module M00001.
6. D-Glyceraldehyde 3-phosphate <=> Glycerone phosphate. Reaction R01015 (C7S20_09985), as in step 5 of module M00001.
7. Glycerone phosphate + D-Glyceraldehyde 3-phosphate <=> D-Fructose 1,6-bisphosphate. Reaction R01068 (C7S20_09770, C7S20_11710), as in step 4 of module M00001.
8. D-Fructose 1,6-bisphosphate <=> D-Fructose 6-phosphate. D-Fructose 1,6-bisphosphate + H2O <=> D-Fructose 6-phosphate + Orthophosphate (R00762, EC 3.1.3.11). Catalysed by fructose-1,6-bisphosphatase I: C7S20_04340, C7S20_10565.

Lysine biosynthesis, DAP aminotransferase pathway, aspartate => lysine (module M00527, complete in this genome):
1. L-Aspartate <=> 4-Phospho-L-aspartate. ATP + L-Aspartate <=> ADP + 4-Phospho-L-aspartate (R00480, EC 2.7.2.4). Catalysed by aspartate kinase: C7S20_04355, C7S20_14235; bifunctional aspartokinase / homoserine dehydrogenase 1: C7S20_09495, C7S20_17290.
2. 4-Phospho-L-aspartate <=> L-Aspartate 4-semialdehyde. L-Aspartate 4-semialdehyde + Orthophosphate + NADP+ <=> 4-Phospho-L-aspartate + NADPH + H+ (R02291, EC 1.2.1.11). Catalysed by aspartate-semialdehyde dehydrogenase: C7S20_05330.
